# Acarbose and validamycin biosynthesis - Citrobacter sp. LUTT5
KEGG pathway citr00525
Organism: Citrobacter sp. LUTT5 (Prokaryotes > Bacteria > Enterobacteria > Citrobacter)
The steps and any description are KEGG's general ones. This genome's genes are matched to them by orthology.
Only part of this genome's gene assignments is listed here.
Class: Metabolism > Biosynthesis of other secondary metabolites

Reactions:
  D-Glucose 1-phosphate => dTDP-glucose. dTTP + D-Glucose 1-phosphate <=> Diphosphate + dTDP-glucose (R02328, EC 2.7.7.24). Catalysed by glucose-1-phosphate thymidylyltransferase: rfbA (GUC46_23530).
  dTDP-glucose => dTDP-4-oxo-6-deoxy-D-glucose. dTDP-glucose <=> dTDP-4-oxo-6-deoxy-D-glucose + H2O (R06513, EC 4.2.1.46). Catalysed by dTDP-glucose 4,6-dehydratase: rffG (GUC46_23535).
